Path2Models BMID000000142309: Tetracycline biosynthesis
Organism: Helicobacter cinaedi ATCC BAA-847
1 reaction and 4 genes.
The model assigns no subsystems; reactions are grouped by the KEGG pathway of their KEGG reaction, so a group may be only a fragment of its pathway. Arrows are two-way because the pipeline did not curate directions.

reaction | equation | compartment | EC | gene rule | PMID
MNXR358_i: Acetyl-CoA:carbon-dioxide ligase (ADP-forming) | H(+) + malonyl-CoA(5-) + ADP + phosphate <-> acetyl-CoA(4-) + ATP + bicarbonate | intracellular | 6.4.1.2 | HCBAA847_0455 or HCBAA847_1762 or HCBAA847_1763 or HCBAA847_2259 | -